NT5076 (franciscozorrilla/melanie_screen_GEMs): Energy Metabolism
Organism: an organism or community that the file does not name
11 reactions and 16 genes.
The model file names no subsystems; reactions are grouped by the subsystem or pathway that their identifiers have in BiGG, VMH, KEGG or MetaCyc, so a group may be only a fragment of its pathway.

reaction | equation | compartment | EC | gene rule | PMID
FADMQOR: Menaquinone:FAD oxidoreductase | FADH2 + Menaquinone 8 => FAD + Menaquinol 8 | cytosol | - | NZ_AAXA02000015_1_368 or (NZ_AAXA02000013_1_31 and NZ_AAXA02000015_1_368) or (NZ_AAXA02000013_1_30 and NZ_AAXA02000013_1_31 and NZ_AAXA02000015_1_368) | -
FERIRDe: Quinon:iron(III) oxidoreductase | 2 Fe3+ [extracellular space] + Ubiquinol [cytosol] => 2 Fe2+ [extracellular space] + 2 H+ [extracellular space] + Ubiquinone [cytosol] | several | - | - | -
FLNDPR2r: Flavodoxin : nadp reductase | 2 Flavodoxin reduced + H+ + NADH + 2 NADP+ <=> 2 Flavodoxin semi oxidized + NAD+ + 2 NADPH | cytosol | - | NZ_AAXA02000012_1_101 and NZ_AAXA02000012_1_96 | -
NADHDH: NADH dehydrogenase | 3 H+ [cytosol] + NADH [cytosol] + Ubiquinone [cytosol] => NAD+ [cytosol] + 2 H+ [extracellular space] + Ubiquinol [cytosol] | several | - | NZ_AAXA02000012_1_95 or NZ_AAXA02000014_1_12 | -
FRNDPR2r: Ferredoxin : nadp reductase | H+ + NADH + 2 NADP+ + Ferredoxin (reduced form 4:2) => NAD+ + 2 NADPH + Ferredoxin (oxidized form 4:2) | cytosol | - | NZ_AAXA02000012_1_101 and NZ_AAXA02000012_1_96 | -
HYDFDN2r: Ferredoxin NADPH linked hydrogenase | 2 H2 + NADP+ + Ferredoxin (oxidized form 4:2) <=> 3 H+ + NADPH + Ferredoxin (reduced form 4:2) | cytosol | - | NZ_AAXA02000014_1_12 or (NZ_AAXA02000012_1_95 and NZ_AAXA02000014_1_12) | -
HYDFDN: Ferredoxin NADH linked hydrogenase | 3 H+ + NADH + Ferredoxin (reduced form 4:2) => 2 H2 + NAD+ + Ferredoxin (oxidized form 4:2) | cytosol | - | NZ_AAXA02000014_1_12 or (NZ_AAXA02000012_1_95 and NZ_AAXA02000014_1_12) or (NZ_AAXA02000014_1_11 and NZ_AAXA02000014_1_12 and NZ_AAXA02000014_1_13) | -
NADFADOR: NAD:FAD oxidoreductase | FADH2 + 2 NAD+ + Ferredoxin (reduced form 4:2) <=> FAD + 2 NADH + Ferredoxin (oxidized form 4:2) | cytosol | - | NZ_AAXA02000013_1_31 or (NZ_AAXA02000013_1_30 and NZ_AAXA02000013_1_31) | -
HYD2: Hydrogenase (menaquinone8: 2 protons) | 2 H+ [cytosol] + H2 [cytosol] + Menaquinone 8 [cytosol] => Menaquinol 8 [cytosol] + 2 H+ [extracellular space] | several | - | NZ_AAXA02000013_1_241 and NZ_AAXA02000013_1_242 and NZ_AAXA02000013_1_243 and NZ_AAXA02000013_1_244 | -
RDXR: Rubredoxin oxidoreductase | NADH + 2 Rubredoxin oxidized => H+ + NAD+ + 2 Rubredoxin reduced | cytosol | - | NZ_AAXA02000005_1_18 or (NZ_AAXA02000005_1_14 and NZ_AAXA02000005_1_18) | -
ROO: Rubredoxin oxygen reductase | 4 H+ + O2 + 4 Rubredoxin reduced => 2 H2O + 4 Rubredoxin oxidized | cytosol | - | NZ_AAXA02000012_1_53 or (NZ_AAXA02000005_1_14 and NZ_AAXA02000012_1_53) | -

Genes: NZ_AAXA02000015_1_368, NZ_AAXA02000013_1_31, NZ_AAXA02000013_1_30, NZ_AAXA02000012_1_101, NZ_AAXA02000012_1_96, NZ_AAXA02000013_1_241, NZ_AAXA02000013_1_242, NZ_AAXA02000013_1_243, NZ_AAXA02000013_1_244, NZ_AAXA02000014_1_12, NZ_AAXA02000012_1_95, NZ_AAXA02000014_1_11, NZ_AAXA02000014_1_13, NZ_AAXA02000005_1_18, NZ_AAXA02000005_1_14, NZ_AAXA02000012_1_53